AA5 (Toepfer-Lab/C7-maize-syncom): PHAs Metabolism
Organism: an organism or community that the file does not name
28 reactions and 1 gene.
The model file names no subsystems; reactions are grouped by the subsystem or pathway that their identifiers have in BiGG, VMH, KEGG or MetaCyc, so a group may be only a fragment of its pathway.

reaction | equation | compartment | EC | gene rule | PMID
3 Hydroxyacyl ACPCoA Transacylase | (R)-3-Hydroxytetradecanoyl-[acyl-carrier protein] + CoA <=> Acyl carrier protein + (R)-3-hydroxytetradecanoyl-coa | cytosol | - | - | -
3 hydroxyacyl Coa dehydratase   3R  3 hydroxytetradecanoyl CoA | (R)-3-hydroxytetradecanoyl-coa <=> H2O + Trans-Tetradec-2-enoyl-CoA | cytosol | - | WP_079240854.1 | -
3 hydroxyacyl Coa dehydratase   3R  3 hydroxynonanoyl CoA | 3 Hydroxynonanoyl CoA <=> H2O + Nona 2 enoyl CoA | cytosol | - | WP_079240854.1 | -
3 hydroxyacyl Coa dehydratase   3R  3 hydroxyphenyldecanoyl CoA | 3 Hydroxyphenyldecanoyl CoA <=> H2O + Phenyl deca 2 enoyl CoA | cytosol | - | WP_079240854.1 | -
3 hydroxyacyl Coa dehydratase   3R  3 hydroxyphenylnonanoyl CoA | 3 Hydroxyphenylnonanoyl CoA <=> H2O + Phenyl nona 2 enoyl CoA | cytosol | - | WP_079240854.1 | -
3 hydroxyacyl Coa dehydratase   3R  3 hydroxyphenyloctanoyl CoA | 3 Hydroxyphenyloctanoyl CoA <=> H2O + Phenyl octa 2 enoyl CoA | cytosol | - | WP_079240854.1 | -
3 hydroxyacyl Coa dehydratase   3R  3 hydroxyphenylheptanoyl CoA | 3 Hydroxyphenylheptanoyl CoA <=> H2O + Phenyl hepta 2 enoyl CoA | cytosol | - | WP_079240854.1 | -
3 hydroxyacyl Coa dehydratase   3R  3 hydroxyphenylhexanoyl CoA | 3 Hydroxyphenylhexanoyl CoA <=> H2O + Phenyl hexa 2 enoyl CoA | cytosol | - | WP_079240854.1 | -
3 hydroxyacyl Coa dehydratase   3R  3 hydroxyphenylpentanoyl CoA | 3 Hydroxyphenylpentanoyl CoA <=> H2O + Phenyl pent 2 enoyl CoA | cytosol | - | WP_079240854.1 | -
3 hydroxyacyl Coa dehydratase   3R  3 hydroxyphenylbutanoyl CoA | 3 Hydroxyphenylbutanoyl CoA <=> H2O + 4 Phenyl but 2 enoyl CoA | cytosol | - | WP_079240854.1 | -
3 hydroxyacyl Coa dehydratase   3R  3 hydroxy 6 acetylthiohexanoyl CoA | 3 Hydroxy 6 acetylthiohexanoyl CoA <=> 6 acetylthiohex 2 enoyl CoA + H2O | cytosol | - | WP_079240854.1 | -
3 hydroxyacyl Coa dehydratase   3R  3 hydroxy 4 acetylthiobutanoyl CoA | 3 Hydroxy 4 acetylthiobutanyl CoA <=> 4 acetylthiobut 2 enoyl CoA + H2O | cytosol | - | WP_079240854.1 | -
3 hydroxyacyl Coa dehydratase   3R  3 hydroxy  7Z  tetradecenyl CoA | (R)-3-hydroxy-cis-myristol-7-eoyl-CoA <=> H2O + Trans cis tetradeca 2 7 dienoyl CoA | cytosol | - | WP_079240854.1 | -
3 hydroxyacyl Coa dehydratase   3R  3 hydroxy  5Z  dodedecenyl CoA | (R)-Hydroxydodecanoyl-5-en-CoA <=> Trans cis dodedeca 2 5 dienoyl CoA + H2O | cytosol | - | WP_079240854.1 | -
3 hydroxyacyl Coa dehydratase   3R  3 hydroxy  5Z  tetradecenyl CoA | 3 hydroxy 5Z tetradecenyl CoA <=> H2O + Trans cis tetradeca 2 5 dienoyl CoA | cytosol | - | WP_079240854.1 | -
3 hydroxyacyl Coa dehydratase   3R  3 hydroxy 5Z 8Z  tetradecedienyl CoA | 3 hydroxy 5Z 8Z tetradecedienyl CoA <=> H2O + Trans cis cis tetradec 2 5 8 trienoyl CoA | cytosol | - | WP_079240854.1 | -
3 hydroxyacyl Coa dehydratase   R  3 hydroxy  6Z  dodedecenyl CoA | 3 hydroxy 6Z dodedecenyl CoA <=> Trans cis dodedec 2 6 dienoyl CoA + H2O | cytosol | - | WP_079240854.1 | -
3 hydroxyacyl Coa dehydratase   R  3 hydroxy  4Z  decenyl CoA | 3 Hydroxy 4Z decenoyl CoA <=> 2 trans 4 cis decadienoyl CoA + H2O | cytosol | - | WP_079240854.1 | -
3 hydroxyacyl Coa dehydratase   3R  3 hydroxydecanoyl CoA | (R)-Hydroxydecanoyl-CoA <=> Trans-Dec-2-enoyl-CoA + H2O | cytosol | - | WP_079240854.1 | -
3 hydroxyacyl Coa dehydratase   3R  3 hydroxydodecanoyl CoA | (R)-3-Hydroxydodecanoyl-CoA <=> Trans-Dodec-2-enoyl-CoA + H2O | cytosol | - | WP_079240854.1 | -
3 hydroxyacyl Coa dehydratase   3R  3 hydroxyhexadecanoyl CoA | 3 Hydroxyhexadecanoyl CoA <=> H2O + Trans-Hexadec-2-enoyl-CoA | cytosol | - | WP_079240854.1 | -
3 hydroxyacyl Coa dehydratase   3R  3 hydroxypentanoyl CoA | 3 Hydroxpypentoyl CoA <=> H2O + Pent-2-enoyl-CoA | cytosol | - | WP_079240854.1 | -
3 hydroxyacyl Coa dehydratase   3R  3 hydroxyheptanoyl CoA | 3 Hydroxyheptanoyl CoA <=> H2O + Hep 2 enoyl CoA | cytosol | - | WP_079240854.1 | -
R hydroxy acyl CoA thioesterase  C50 | 3 Hydroxpypentoyl CoA + H2O => 3 Hydroxypentanoic acid + CoA + H+ | cytosol | - | - | -
3R  3 Hydroxyacyl CoANADP oxidoreductase | 3-Oxohexanoyl-CoA + H+ + NADPH <=> (R)-Hydroxyhexanoyl-CoA + NADP+ | cytosol | 1.1.1.36 | - | -
3 hydroxyacyl Coa dehydratase   3R  3 hydroxyhexanoyl CoA | (R)-Hydroxyhexanoyl-CoA <=> H2O + Trans-Hex-2-enoyl-CoA | cytosol | - | WP_079240854.1 | -
3R  3 Hydroxyacyl CoANADP oxidoreductase | 3-Oxooctanoyl-CoA + H+ + NADPH <=> (R)-Hydroxyoctanoyl-CoA + NADP+ | cytosol | 1.1.1.36 | - | -
3 hydroxyacyl Coa dehydratase   3R  3 hydroxyoctanoyl CoA | (R)-Hydroxyoctanoyl-CoA <=> H2O + Trans-Oct-2-enoyl-CoA | cytosol | - | WP_079240854.1 | -